Drug metabolism - other enzymes in [Ruminococcus] sp. CAG:60 / Blautia sp. 2789STDY5608836 (metagenomic species pangenome msp_0244)
Subsystem of Gut microbiome atlas model msp_0244, a genome-scale metabolic model of [Ruminococcus] sp. CAG:60 / Blautia sp. 2789STDY5608836 (metagenomic species pangenome msp_0244). It holds 15 reactions.
The model file names no subsystems; reactions are grouped by the subsystem or pathway that their identifiers have in BiGG, VMH, KEGG or MetaCyc, so a group may be only a fragment of its pathway.

reaction | equation | compartment | EC | gene rule | PMID
5'-deoxy-5-fluorocytidine aminohydrolase | NH3 + Doxifluridine => H2O + H+ + 5'-Deoxy-5-fluorocytidine | cytosol | 3.5.4.5 | - | -
5,6-dihydro-5-fluorouracil amidohydrolase | H2O + 5-Fluorodihydrouracil => H+ + 2-Fluoro-3-ureidopropionic acid | cytosol | 3.5.2.2 | - | -
5-fluorouridine:phosphate alpha-D-ribosyltransferase | Ribose 1-phosphate + 5-FU <=> Phosphate + H+ + 5-Fluorouridine | cytosol | 2.4.2.3 | - | -
ATP:5-fluorouridine 5'-phosphotransferase | ATP + 5-Fluorouridine <=> ADP + 5-Fluorouridine monophosphate | cytosol | 2.7.1.48 | - | -
5-fluorouridine monophosphate:diphosphate | PRPP + 5-FU => PPi + 5-Fluorouridine monophosphate | cytosol | 2.4.2.10 | - | -
ATP:5-fluorodeoxyuridine 5'-phosphotransferase | ATP + Floxuridine => ADP + 5-Fluorodeoxyuridine monophosphate | cytosol | 2.7.1.21 | - | -
6-thioinosine 5'-monophosphate:diphosphate | PRPP + Mercaptopurine <=> PPi + 6-Thioinosine 5'-monophosphate | cytosol | 2.4.2.8 | - | -
6-thioinosine 5'-monophosphate:NAD+ oxidoreductase | H2O + NAD + 6-Thioinosine 5'-monophosphate <=> NADH + H+ + 6-Thioxanthine 5'-monophosphate | cytosol | 1.1.1.205 | - | -
6-methylthiopurine 5'-monophosphate ribonucleotide:diphosphate | PRPP + 6-Methylmercaptopurine => PPi + 6-Methylthioinosine-5'-monophosphate | cytosol | 2.4.2.8 | - | -
6-thioguanosine monophosphate:diphosphate | PRPP + Thioguanine <=> PPi + 6-Thioguanosine monophosphate | cytosol | 2.4.2.8 | - | -
6-thioxanthine 5'-monophosphate:L-glutamine amido-ligase | PPi + AMP + L-Glutamate + H+ + 6-Thioguanosine monophosphate => H2O + ATP + L-Glutamine + 6-Thioxanthine 5'-monophosphate | cytosol | 6.3.5.2 | - | -
SN38 glucuronide glucuronosohydrolase | H2O + SN-38G => Glucuronate + SN-38 | cytosol | 3.2.1.31 | - | -
capecitabine hydrolase | H2O + Capecitabine => CO2 + 5'-Deoxy-5-fluorocytidine + 1-Pentanol | cytosol | 3.1.1.1 | - | -
rxn12028 | H2O + Irinotecan => H+ + SN-38 + 1,4'-Bipiperidine-1'-carboxylic acid | cytosol | 3.1.1.1 | - | -
rxn12030 | H2O + NPC => H+ + SN-38 + 4-Amino-1-piperidinecarboxylic acid | cytosol | 3.1.1.1 | - | -